One subsystem of C_acetobutylicum (DriesClose/Validation-PaRMMoSaHN), a genome-scale metabolic model of an organism or community that the file does not name: 6 reactions and 3 genes.

1. Dodecanoyl-[acyl-carrier-protein] hydrolase, EC 3.1.2.21
   H2O + Dodecanoyl-ACP => H+ + ACP + ddca  (cytosol)
   Genes: BCPNCO_05400 or BCPNCO_11485 or BCPNCO_18680

2. fatty-acyl-ACP hydrolase, EC 3.1.2.14
   H2O + Decanoyl-ACP => H+ + ACP + Decanoate  (cytosol)

3. fatty-acyl-ACP hydrolase, EC 3.1.2.14
   H2O + Myristoyl-ACP => H+ + ACP + Myristic acid  (cytosol)

4. fatty-acyl-ACP hydrolase, EC 3.1.2.14
   H2O + Octanoyl-ACP => H+ + ACP + octanoate  (cytosol)

5. fatty-acyl-ACP hydrolase, EC 3.1.2.14
   H2O + Octadecanoyl-ACP => H+ + ACP + ocdca  (cytosol)

6. RXN-9548, EC 3.1.2.14
   H2O + Stearoyl-[acyl-carrier protein] => H+ + ACP + ocdca  (cytosol)

Subsystem: acyl-[acyl-carrier protein] thioesterase pathway